Path2Models BMID000000141561: Arginine and proline metabolism
Organism: Lactobacillus reuteri (strain ATCC 55730 / SD2112)
23 reactions and 30 genes.
The model assigns no subsystems; reactions are grouped by the KEGG pathway of their KEGG reaction, so a group may be only a fragment of its pathway. Arrows are two-way because the pipeline did not curate directions.

- H(+) + L-glutamine zwitterion + ADP + phosphate <=> NH4(+) + ATP + L-glutamate in the intracellular. L-Glutamate:ammonia ligase (ADP-forming) (EC 6.3.1.2), encoded by HMPREF0538_20212 or HMPREF0538_21427 or MetaCyc_GH1M_224_MONOMER.
- H2O + L-glutamine zwitterion <=> NH4(+) + L-glutamate in the intracellular. L-Glutamine amidohydrolase (EC 1.4.1.13, 1.4.7.1, 3.5.1.2, 3.5.1.38, 4.3.3.6, 6.3.5.4, 6.3.5.5), encoded by HMPREF0538_21427 or HMPREF0538_20212 or MetaCyc_GH1M_338_MONOMER or MetaCyc_GH1M_1189_MONOMER or MetaCyc_GH1M_1276_MONOMER or MetaCyc_GH1M_1277_MONOMER or MetaCyc_GH1M_1483_MONOMER or MetaCyc_GH1M_2309_MONOMER or MetaCyc_GH1M_2310_MONOMER.
- ATP + L-glutamate <=> L-gamma-glutamyl phosphate(2-) + ADP in the intracellular. ATP:L-glutamate 5-phosphotransferase (EC 2.7.2.11), encoded by HMPREF0538_21553 or MetaCyc_GH1M_1622_MONOMER.
- H(+) + L-gamma-glutamyl phosphate(2-) + NADPH <=> L-glutamic 5-semialdehyde zwitterion + NADP(+) + phosphate in the intracellular. L-glutamate-5-semialdehyde:NADP+ 5-oxidoreductase (phosphorylating) (EC 1.2.1.41), encoded by HMPREF0538_21552 or MetaCyc_GH1M_1621_MONOMER.
- H(+) + H2O + (S)-1-pyrroline-5-carboxylate <=> L-glutamic 5-semialdehyde zwitterion in the intracellular. R03314, no gene assigned.
- 2 H(+) + (S)-1-pyrroline-5-carboxylate + NADPH <=> L-proline + NADP(+) in the intracellular. L-Proline:NADP+ 5-oxidoreductase (EC 1.5.1.2), encoded by HMPREF0538_21551 or MetaCyc_GH1M_1620_MONOMER.
- H(+) + H(+) + NADPH + 1-pyrroline-3-hydroxy-5-carboxylate <=> NADP(+) + trans-4-hydroxy-L-proline zwitterion in the intracellular. trans-4-Hydroxy-L-proline:NADP+ 5-oxidoreductase (EC 1.5.1.12, 1.5.1.2), encoded by HMPREF0538_21551.
- H(+) + H(+) + NADH(2-) + 1-pyrroline-3-hydroxy-5-carboxylate <=> NAD(+) + trans-4-hydroxy-L-proline zwitterion in the intracellular. trans-4-Hydroxy-L-proline:NAD+ 5-oxidoreductase (EC 1.5.1.12, 1.5.1.2), encoded by HMPREF0538_21551.
- H(+) + FADH2 + 1-pyrroline-3-hydroxy-5-carboxylate <=> trans-4-hydroxy-L-proline zwitterion + FAD in the intracellular. trans-4-Hydroxy-L-proline:(acceptor) oxidoreductase (EC 1.5.-.-, 1.5.1.12, 1.5.99.8), encoded by HMPREF0538_21551.
- H(+) + H(+) + NADH(2-) + (S)-1-pyrroline-5-carboxylate <=> L-proline + NAD(+) in the intracellular. L-Proline:NAD+ 5-oxidoreductase (EC 1.5.1.2, 1.5.99.8), encoded by HMPREF0538_21551.
- 2 H(+) + NADH(2-) + 4-acetamidobutanoate <=> 4-acetamidobutanal + H2O + NAD(+) in the intracellular. N4-Acetylaminobutanal:NAD+ oxidoreductase (EC 1.2.1.3), encoded by MetaCyc_GH1M_964_MONOMER.
- H2O + a peptide <=> L-proline + a peptide in the intracellular. R00135 (EC 3.4.11.5), encoded by HMPREF0538_20820.
- H(+) + AH2 + (S)-1-pyrroline-5-carboxylate <=> L-proline + an oxidized electron acceptor in the intracellular. L-proline:(acceptor) oxidoreductase (EC 1.5.99.8), encoded by HMPREF0538_21551.
- 4 H2O + 2 L-citrulline zwitterion + 2 nitric oxide + 3 NADP(+) <=> H(+) + 4 dioxygen + 3 NADPH + 2 L-argininium(1+) in the intracellular. L-Arginine,NADPH:oxygen oxidoreductase (nitric-oxide-forming) (EC 1.14.13.165, 1.14.13.39), encoded by HMPREF0538_21663.
- L-argininium(1+) + fumarate(2-) <=> (N(omega)-L-arginino)succinate(1-) in the intracellular. 2-(Nomega-L-arginino)succinate arginine-lyase (fumarate-forming) (EC 4.3.2.1), encoded by HMPREF0538_21986 or MetaCyc_GH1M_2094_MONOMER.
- H(+) + diphosphate(3-) + AMP + (N(omega)-L-arginino)succinate(1-) <=> L-citrulline zwitterion + ATP + L-aspartate(1-) in the intracellular. L-Citrulline:L-aspartate ligase (AMP-forming) (EC 6.3.4.5), encoded by HMPREF0538_21985 or MetaCyc_GH1M_2093_MONOMER.
- H(+) + L-citrulline zwitterion + phosphate <=> L-ornithinium(1+) + carbamoyl phosphate(2-) in the intracellular. Carbamoyl-phosphate:L-ornithine carbamoyltransferase (EC 2.1.3.3), encoded by HMPREF0538_21647 or MetaCyc_GH1M_1718_MONOMER.
- 2 H(+) + carbamoyl phosphate(2-) + ADP <=> CO(2) + NH4(+) + ATP in the intracellular. ATP:carbamate phosphotransferase (EC 2.7.2.2), encoded by HMPREF0538_21648 or MetaCyc_GH1M_1719_MONOMER.
- 3 H(+) + carbamoyl phosphate(2-) + 2 ADP + phosphate <=> CO(2) + NH4(+) + H2O + 2 ATP in the intracellular. Carbon-dioxide:ammonia ligase (ADP-forming,carbamate-phosphorylating) (EC 6.3.4.16), encoded by HMPREF0538_21648.
- H2O + L-argininium(1+) <=> NH4(+) + L-citrulline zwitterion in the intracellular. L-Arginine iminohydrolase (EC 3.5.3.15, 3.5.3.6), encoded by HMPREF0538_21663 or MetaCyc_GH1M_1736_MONOMER.
- H(+) + creatinine + H2O <=> NH4(+) + N-methylhydantoin in the intracellular. Creatinine iminohydrolase (EC 3.5.4.1, 3.5.4.21), encoded by HMPREF0538_21437.
- H2O + NADP(+) + L-glutamate <=> H(+) + NH4(+) + 2-oxoglutarate + NADPH in the intracellular. L-Glutamate:NADP+ oxidoreductase (deaminating) (EC 1.4.1.13, 1.4.1.2, 1.4.1.3, 1.4.1.4), encoded by MetaCyc_GH1M_338_MONOMER.
- ATP + N-acetyl-L-glutamate(2-) <=> N-acetyl-L-gamma-glutamyl phosphate(3-) + ADP in the intracellular. ATP:N-acetyl-L-glutamate 5-phosphotransferase (EC 2.7.2.8), encoded by MetaCyc_GH1M_163_MONOMER.

Genes: HMPREF0538_21648, MetaCyc_GH1M_1719_MONOMER, HMPREF0538_21985, MetaCyc_GH1M_2093_MONOMER, HMPREF0538_21986, MetaCyc_GH1M_2094_MONOMER, HMPREF0538_20212, HMPREF0538_21427, MetaCyc_GH1M_224_MONOMER, MetaCyc_GH1M_338_MONOMER, MetaCyc_GH1M_1189_MONOMER, MetaCyc_GH1M_1276_MONOMER, MetaCyc_GH1M_1277_MONOMER, MetaCyc_GH1M_1483_MONOMER, MetaCyc_GH1M_2309_MONOMER, MetaCyc_GH1M_2310_MONOMER, HMPREF0538_21647, MetaCyc_GH1M_1718_MONOMER, HMPREF0538_21551, MetaCyc_GH1M_1620_MONOMER, HMPREF0538_20820, HMPREF0538_21553, MetaCyc_GH1M_1622_MONOMER, HMPREF0538_21552, MetaCyc_GH1M_1621_MONOMER, HMPREF0538_21663, MetaCyc_GH1M_1736_MONOMER, HMPREF0538_21437, MetaCyc_GH1M_163_MONOMER, MetaCyc_GH1M_964_MONOMER